A KEGG organism pathway
Organism: Ralstonia solanacearum CFBP2957 (Prokaryotes > Bacteria > Betaproteobacteria > Ralstonia)
Derived from the reference map by orthology, which does not show that the pathway is active here.

Reactions:
  D-Mannose 6-phosphate <=> D-Mannose 1-phosphate (R01818, EC 5.4.2.8). Catalysed by phosphomannomutase / phosphoglucomutase: cpsG (RCFBP_20723).
  D-Fructose 1,6-bisphosphate => D-Fructose 6-phosphate. D-Fructose 1,6-bisphosphate + H2O <=> D-Fructose 6-phosphate + Orthophosphate (R00762, EC 3.1.3.11). Catalysed by fructose-1,6-bisphosphatase I: fbp (RCFBP_11268).
  D-Fructose 1,6-bisphosphate <=> D-Glyceraldehyde 3-phosphate. D-Fructose 1,6-bisphosphate <=> Glycerone phosphate + D-Glyceraldehyde 3-phosphate (R01068, EC 4.1.2.13). Catalysed by fructose-bisphosphate aldolase, class II: fbaA (RCFBP_20901).
  D-Glyceraldehyde 3-phosphate <=> Glycerone phosphate (R01015, EC 5.3.1.1). Catalysed by triosephosphate isomerase (TIM): tpiA (RCFBP_11324).
  D-Fructose 1-phosphate <=> Glycerone phosphate + D-Glyceraldehyde (R02568, EC 4.1.2.13). Catalysed by fructose-bisphosphate aldolase, class II: fbaA.
  D-Fructose 1-phosphate => D-Fructose 1,6-bisphosphate. ATP + D-Fructose 1-phosphate <=> ADP + D-Fructose 1,6-bisphosphate (R13203, EC 2.7.1.56). Catalysed by 1-phosphofructokinase: fruK (RCFBP_10597).
  D-Fructose => D-Fructose 1-phosphate. Protein N(pi)-phospho-L-histidine + D-Fructose <=> Protein histidine + D-Fructose 1-phosphate (R03232, EC 2.7.1.202). Catalysed by fructose PTS system EIIBC or EIIC component: fruA (RCFBP_10596).
  D-Mannose => D-Mannose 6-phosphate. Protein N(pi)-phospho-L-histidine + D-Mannose <=> Protein histidine + D-Mannose 6-phosphate (R02630, EC 2.7.1.191). Catalysed by mannose PTS system EIIA component: RCFBP_21141.

This pathway is Fructose and mannose metabolism - Ralstonia solanacearum CFBP2957.
KEGG pathway rsc00051
Class: Metabolism > Carbohydrate metabolism
